One subsystem of AGORA2 Salmonella enterica subsp enterica serovar Enteritidis str CDC 2010K 1725, a genome-scale metabolic model of Salmonella enterica subsp enterica serovar Enteritidis str CDC 2010K 1725, version 2.01: 28 reactions and 30 genes.

1. 5-dehydro-D-gluconate reductase, EC 1.1.1.69
   5-Dehydro-D-gluconate + H+ + NADPH <=> D-gluconate + NADP+  (cytosol)
   Genes: SEEE1725_RS34825 or SEEE1725_RS40815

2. gluconokinase, EC 2.7.1.12
   ATP + D-gluconate => 6-Phospho-D-gluconate + ADP + H+  (cytosol)
   Genes: SEEE1725_RS40825 or SEEE1725_RS27975

3. 6-phosphogluconate dehydratase, EC 4.2.1.12
   6-Phospho-D-gluconate => 2-Dehydro-3-deoxy-D-gluconate 6-phosphate + H2O  (cytosol)
   Genes: 886726.3.1990_2.peg

4. 2-dehydro-3-deoxy-phosphogluconate aldolase, EC 4.1.2.14
   2-Dehydro-3-deoxy-D-gluconate 6-phosphate => Glyceraldehyde 3-phosphate + Pyruvate  (cytosol)

5. Transaldolase, EC 2.2.1.2
   Glyceraldehyde 3-phosphate + Sedoheptulose 7-phosphate <=> D-Erythrose 4-phosphate + D-Fructose 6-phosphate  (cytosol)
   Genes: 886726.3.1610_41.peg or 886726.3.3661_41.peg

6. Sedoheptulose 1,7-bisphosphate D-glyceraldehyde-3-phosphate-lyase, EC 4.1.2.13
   Sedoheptulose 1,7-bisphosphate <=> Dihydroxyacetone phosphate + D-Erythrose 4-phosphate  (cytosol)
   Genes: SEEE1725_RS44505 or SEEE1725_RS38080

7. Transketolase, EC 2.2.1.1
   D-Erythrose 4-phosphate + D-xylulose 5-phosphate(2-) <=> D-Fructose 6-phosphate + Glyceraldehyde 3-phosphate  (cytosol)
   Genes: 886726.3.3660_42.peg or 886726.3.3800_44.peg or 886726.3.3801_43.peg or 886726.3.4354_42.peg

8. Transketolase, EC 2.2.1.1
   alpha-D-Ribose 5-phosphate + D-xylulose 5-phosphate(2-) <=> Glyceraldehyde 3-phosphate + Sedoheptulose 7-phosphate  (cytosol)
   Genes: 886726.3.3660_42.peg or 886726.3.3800_44.peg or 886726.3.3801_43.peg or 886726.3.4354_42.peg

9. ATPSedoheptulose 7-phosphate 1-phosphotransferase, EC 2.7.1.11
   ATP + Sedoheptulose 7-phosphate => ADP + H+ + Sedoheptulose 1,7-bisphosphate  (cytosol)
   Genes: SEEE1725_RS25150

10. Phosphogluconate Dehydrogenase, EC 1.1.1.351, 1.1.1.44
   6-Phospho-D-gluconate + NADP+ => CO2 + NADPH + D-ribulose 5-phosphate(2-)  (cytosol)
   Genes: 886726.3.2958_18.peg

11. Ribulose 5-Phosphate 3-Epimerase, EC 5.1.3.1
   D-ribulose 5-phosphate(2-) <=> D-xylulose 5-phosphate(2-)  (cytosol)
   Genes: SEEE1725_RS27690 or SEEE1725_RS25065

12. Ribose-5-Phosphate Isomerase, EC 5.3.1.6
   alpha-D-Ribose 5-phosphate <=> D-ribulose 5-phosphate(2-)  (cytosol)
   Genes: SEEE1725_RS44530

13. Deoxyribokinase, EC 2.7.1.15
   ATP + 2-deoxy-D-ribose => 2-deoxy-D-ribose 5-phosphate(2-) + ADP + H+  (cytosol)
   Genes: SEEE1725_RS30785 or SEEE1725_RS42510

14. Deoxyribose-Phosphate Aldolase, EC 4.1.2.4
   2-deoxy-D-ribose 5-phosphate(2-) => Acetaldehyde + Glyceraldehyde 3-phosphate  (cytosol)

15. 2-Deoxy-D-Ribose 1-Phosphate 1, 5-Phosphomutase Ec:5.4.2.7
   2-Deoxy-D-ribose 1-phosphate <=> 2-deoxy-D-ribose 5-phosphate(2-)  (cytosol)
   Genes: SEEE1725_RS31740

16. glucose 6-phosphate dehydrogenase
   D-Glucose 6-phosphate + NADP+ => 6-phospho-D-glucono-1,5-lactone + H+ + NADPH  (cytosol)
   Genes: SEEE1725_RS33305

17. 6-Phosphogluconolactonase, EC 3.1.1.31
   6-phospho-D-glucono-1,5-lactone + H2O => 6-Phospho-D-gluconate + H+  (cytosol)
   Genes: 886726.3.496_32.peg

18. Glucose dehydrogenase (ubiquinone-8 as acceptor), periplasmatic
   D-glucose [periplasm] + H2O [periplasm] + Ubiquinone-8 [cytosol] => D-gluconate [periplasm] + H+ [periplasm] + Ubiquinol-8 [cytosol]

19. beta-D-Glucose:quinone 1-oxoreductase (menaquinone)
   beta D-glucose + Menaquinone 8 <=> Gluconolactone + Menaquinol 8  (cytosol)
   Genes: 886726.3.3321_17.peg or 886726.3.410_17.peg

20. beta-D-Glucose:quinone 1-oxoreductase (ubiquinone), irreversible
   beta D-glucose + Ubiquinone-8 => Gluconolactone + Ubiquinol-8  (cytosol)
   Genes: 886726.3.3321_17.peg or 886726.3.410_17.peg

21. L-idonate 5-dehydrogenase, EC 1.1.1.264
   5-Dehydro-D-gluconate + H+ + NADH <=> L-Idonate + NAD+  (cytosol)
   Genes: SEEE1725_RS40820 or SEEE1725_RS34815

22. L-indonate 5-dehydrogenase (NADP), EC 1.1.1.264
   5-Dehydro-D-gluconate + H+ + NADPH => L-Idonate + NADP+  (cytosol)
   Genes: SEEE1725_RS40820 or SEEE1725_RS34815

23. Phosphopentomutase, EC 5.4.2.-, 5.4.2.2, 5.4.2.7
   alpha-D-Ribose 1-phosphate <=> alpha-D-Ribose 5-phosphate  (cytosol)
   Genes: SEEE1725_RS31740

24. Phosphoribosylpyrophosphate Synthetase, EC 2.7.6.1
   ATP + alpha-D-Ribose 5-phosphate <=> AMP + H+ + 5-Phospho-alpha-D-ribose 1-diphosphate  (cytosol)
   Genes: SEEE1725_RS33935

25. Ribokinase, EC 2.7.1.15
   ATP + D-ribose => ADP + H+ + alpha-D-Ribose 5-phosphate  (cytosol)
   Genes: SEEE1725_RS42510 or SEEE1725_RS30785

26. D-Ribulokinase, EC 2.7.1.47
   ATP + D-ribulose => ADP + H+ + D-ribulose 5-phosphate(2-)  (cytosol)
   Genes: SEEE1725_RS39850

27. L-ribulokinase (L-ribulose), EC 2.7.1.16
   ATP + L-Ribulose => ADP + H+ + L-Ribulose 5-phosphate  (cytosol)
   Genes: SEEE1725_RS39850

28. Xylulokinase, EC 2.7.1.17
   ATP + D-xylulose => ADP + H+ + D-xylulose 5-phosphate(2-)  (cytosol)
   Genes: SEEE1725_RS28575

Genes: SEEE1725_RS34825, SEEE1725_RS40815, SEEE1725_RS30785, SEEE1725_RS42510, 886726.3.1990_2.peg, SEEE1725_RS44505, SEEE1725_RS38080, SEEE1725_RS33305, 886726.3.2958_18.peg, SEEE1725_RS40825, SEEE1725_RS27975, 886726.3.3321_17.peg, 886726.3.410_17.peg, SEEE1725_RS40820, SEEE1725_RS34815, SEEE1725_RS25150, 886726.3.496_32.peg, SEEE1725_RS31740, SEEE1725_RS33935, SEEE1725_RS39850, SEEE1725_RS27690, SEEE1725_RS25065, SEEE1725_RS44530, 886726.3.1610_41.peg, 886726.3.3661_41.peg, 886726.3.3660_42.peg, 886726.3.3800_44.peg, 886726.3.3801_43.peg, 886726.3.4354_42.peg, SEEE1725_RS28575

Subsystem: Pentose phosphate pathway